One subsystem of P_copri_DSM18205 (cumbof/muODE), a genome-scale metabolic model of an organism or community that the file does not name: 7 reactions and 2 genes.

reaction | equation | compartment | EC | gene rule | PMID
L-Aspartate:2-oxoglutarate aminotransferase | 2-Oxoglutarate + L-Aspartate <=> L-Glutamate + Oxaloacetate | cytosol | 2.6.1.1, 2.6.1.57, 2.6.1.27 | NZ_GG662007_1_258 or NZ_GG662011_1_43 | -
L-Phenylalanine:2-oxoglutarate aminotransferase | 2-Oxoglutarate + L-Phenylalanine <=> L-Glutamate + Phenylpyruvate | cytosol | 2.6.1.1, 2.6.1.57, 2.6.1.27 | NZ_GG662007_1_258 or NZ_GG662011_1_43 | -
L-Tyrosine:2-oxoglutarate aminotransferase | 2-Oxoglutarate + L-Tyrosine <=> L-Glutamate + p-hydroxyphenylpyruvate | cytosol | 2.6.1.1, 2.6.1.57, 2.6.1.27 | NZ_GG662007_1_258 or NZ_GG662011_1_43 | -
L-Cysteine:2-oxoglutarate aminotransferase | 2-Oxoglutarate + L-Cysteine <=> L-Glutamate + Mercaptopyruvate | cytosol | 2.6.1.1, 2.6.1.57, 2.6.1.27 | NZ_GG662007_1_258 or NZ_GG662011_1_43 | -
L-Cysteate:2-oxoglutarate aminotransferase | 2-Oxoglutarate + L-Cysteate <=> L-Glutamate + 3-Sulfopyruvate | cytosol | 2.6.1.1, 2.6.1.57, 2.6.1.27 | NZ_GG662007_1_258 or NZ_GG662011_1_43 | -
3-Sulfino-L-alanine:2-oxoglutarate aminotransferase | 2-Oxoglutarate + 3-Sulfinoalanine <=> L-Glutamate + 3-Sulfinopyruvate | cytosol | 2.6.1.1, 2.6.1.57, 2.6.1.27 | NZ_GG662007_1_258 or NZ_GG662011_1_43 | -
L-erythro-4-Hydroxyglutamate:2-oxoglutarate aminotransferase | 2-Oxoglutarate + (2S,4R)-2-amino-4-hydroxypentanedioate <=> L-Glutamate + (2R)-2-hydroxy-4-oxopentanedioate | cytosol | 2.6.1.1, 2.6.1.57, 2.6.1.27 | NZ_GG662007_1_258 or NZ_GG662011_1_43 | -

Subsystem: L-aspartate biosynthesis